Lactobacillus collinoides DSM 20515 = JCM 1123 (Tjmoutinho/Lactobacillus): Glycerolipid metabolism
Organism: Secundilactobacillus collinoides DSM 20515 = JCM 1123
4 reactions and 15 genes.
The model file names no subsystems; reactions are grouped by the subsystem or pathway that their identifiers have in BiGG, VMH, KEGG or MetaCyc, so a group may be only a fragment of its pathway.

1. glycerol:NAD+ 2-oxidoreductase, EC 1.1.1.6
   NAD + Glycerol ⇌ NADH + H+ + Glycerone  (cytosol)
   Genes: (1423733_._4_._peg_._1384 or 1423733_._4_._peg_._3061) or (1423733_._4_._peg_._1384 or 1423733_._4_._peg_._3061)

2. ATP:glycerol 3-phosphotransferase, EC 2.7.1.30
   ATP + Glycerol ⇌ ADP + H+ + Glycerol-3-phosphate  (cytosol)
   Genes: 1423733_._4_._peg_._596 or 1423733_._4_._peg_._793

3. Glycerol:NAD+ oxidoreductase, EC 1.1.1.-, 1.1.1.1, 1.1.1.21
   NAD + Glycerol ⇌ NADH + H+ + D-Glyceraldehyde  (cytosol)
   Genes: 1423733_._4_._peg_._2161 or 1423733_._4_._peg_._253 or 1423733_._4_._peg_._2698 or 1423733_._4_._peg_._2861 or 1423733_._4_._peg_._3019 or 1423733_._4_._peg_._3222 or 1423733_._4_._peg_._358 or 1423733_._4_._peg_._359 or 1423733_._4_._peg_._393 or 1423733_._4_._peg_._460

4. propane-1,3-diol:NAD+ 1-oxidoreductase, EC 1.1.1.202
   NAD + 1,3-Propanediol ⇌ NADH + H+ + 3-Hydroxypropanal  (cytosol)
   Genes: 1423733_._4_._peg_._3013 or 1423733_._4_._peg_._3013

Genes: 1423733_._4_._peg_._1384, 1423733_._4_._peg_._3061, 1423733_._4_._peg_._596, 1423733_._4_._peg_._793, 1423733_._4_._peg_._2161, 1423733_._4_._peg_._253, 1423733_._4_._peg_._2698, 1423733_._4_._peg_._2861, 1423733_._4_._peg_._3019, 1423733_._4_._peg_._3222, 1423733_._4_._peg_._358, 1423733_._4_._peg_._359, 1423733_._4_._peg_._393, 1423733_._4_._peg_._460, 1423733_._4_._peg_._3013